P_copri_DSM18205 (cumbof/muODE): ethylene glycol degradation
Organism: an organism or community that the file does not name
6 reactions and 3 genes.

reaction | equation | compartment | EC | gene rule | PMID
rxn01305_c0: 1,2-Ethanediol:NAD+ oxidoreductase | NAD + 1,2-Ethanediol <=> H+ + NADH + Glycolaldehyde | cytosol | 1.1.1.77 | NZ_GG662007_1_281 or NZ_GG662014_1_427 | -
rxn00979_c0: glycolaldehyde:NAD+ oxidoreductase | H2O + NAD + Glycolaldehyde <=> 2 H+ + NADH + Glycolate | cytosol | 1.2.1.21 | NZ_GG662014_1_295 | -
rxn01615_c0: Propane-1,2-diol:NAD+ oxidoreductase | NAD + 1,2-Propanediol <=> H+ + NADH + L-Lactaldehyde | cytosol | 1.1.1.77 | NZ_GG662007_1_281 or NZ_GG662014_1_427 | -
rxn01053_c0: (S)-lactaldehyde:NAD+ oxidoreductase | H2O + NAD + L-Lactaldehyde => 2 H+ + L-Lactate + NADH | cytosol | 1.2.1.21 | NZ_GG662014_1_295 | -
rxn15317_c0: (S)-Propane-1,2-diol:NAD+ oxidoreductase | NAD + (2S)-propane-1,2-diol <=> H+ + NADH + L-Lactaldehyde | cytosol | 1.1.1.77 | NZ_GG662007_1_281 or NZ_GG662014_1_427 | -
rxn02209_c0: (R)-Propane-1,2-diol:NAD+ oxidoreductase | NAD + (R)-1,2-Propanediol <=> H+ + NADH + D-Lactaldehyde | cytosol | 1.1.1.77 | NZ_GG662007_1_281 or NZ_GG662014_1_427 | -